Pathway: Fatty acid biosynthesis - Providencia stuartii BE2467
KEGG pathway psta00061
Organism: Providencia stuartii BE2467 (Prokaryotes > Bacteria > Enterobacteria > Providencia)
The steps and any description are KEGG's general ones. This genome's genes are matched to them by orthology.
Class: Metabolism > Lipid metabolism

## Fatty acid biosynthesis, elongation (module M00083, complete in this genome)
1) Acetyl-[acyl-carrier protein] + Malonyl-[acyl-carrier protein] => Acetoacetyl-[acp]. Acetyl-[acyl-carrier protein] + Malonyl-[acyl-carrier protein] <=> Acetoacetyl-[acp] + CO2 + Acyl-carrier protein (R04355, EC 2.3.1.179, 2.3.1.41). Catalysed by 3-oxoacyl-[acyl-carrier-protein] synthase I: BGK56_05920; 3-oxoacyl-[acyl-carrier-protein] synthase II: BGK56_04995.
2) Acetoacetyl-[acp] <=> (3R)-3-Hydroxybutanoyl-[acyl-carrier protein]. (3R)-3-Hydroxybutanoyl-[acyl-carrier protein] + NADP+ <=> Acetoacetyl-[acp] + NADPH + H+ (R04533, EC 1.1.1.100). Catalysed by 3-oxoacyl-[acyl-carrier protein] reductase: BGK56_12930, fabG (BGK56_05005), BGK56_13075, BGK56_11880, BGK56_04860.
3) (3R)-3-Hydroxybutanoyl-[acyl-carrier protein] <=> But-2-enoyl-[acyl-carrier protein]. (3R)-3-Hydroxybutanoyl-[acyl-carrier protein] <=> But-2-enoyl-[acyl-carrier protein] + H2O (R04428, EC 4.2.1.59). Catalysed by 3-hydroxyacyl-[acyl-carrier protein] dehydratase / trans-2-decenoyl-[acyl-carrier protein] isomerase: BGK56_19615; 3-hydroxyacyl-[acyl-carrier-protein] dehydratase: BGK56_17875.
4) But-2-enoyl-[acyl-carrier protein] <=> Butyryl-[acp]. Butyryl-[acp] + NAD+ <=> But-2-enoyl-[acyl-carrier protein] + NADH + H+ (R04429, EC 1.3.1.9). Catalysed by enoyl-[acyl-carrier protein] reductase I: BGK56_01705. Alternatively: Butyryl-[acp] + NADP+ <=> But-2-enoyl-[acyl-carrier protein] + NADPH + H+ (R04430, EC 1.3.1.10). Catalysed by enoyl-[acyl-carrier protein] reductase I: BGK56_01705.
5) Butyryl-[acp] + Malonyl-[acyl-carrier protein] => 3-Oxohexanoyl-[acp]. Butyryl-[acp] + Malonyl-[acyl-carrier protein] <=> 3-Oxohexanoyl-[acp] + CO2 + Acyl-carrier protein (R04952, EC 2.3.1.179, 2.3.1.41). Catalysed by 3-oxoacyl-[acyl-carrier-protein] synthase I: BGK56_05920; 3-oxoacyl-[acyl-carrier-protein] synthase II: BGK56_04995.
6) 3-Oxohexanoyl-[acp] <=> (3R)-3-Hydroxyhexanoyl-[acyl-carrier protein]. (3R)-3-Hydroxyhexanoyl-[acyl-carrier protein] + NADP+ <=> 3-Oxohexanoyl-[acp] + NADPH + H+ (R04953, EC 1.1.1.100). Catalysed by 3-oxoacyl-[acyl-carrier protein] reductase: BGK56_12930, fabG, BGK56_13075, BGK56_11880, BGK56_04860.
7) (3R)-3-Hydroxyhexanoyl-[acyl-carrier protein] <=> trans-Hex-2-enoyl-[acp]. (3R)-3-Hydroxyhexanoyl-[acyl-carrier protein] <=> trans-Hex-2-enoyl-[acp] + H2O (R04954, EC 4.2.1.59). Catalysed by 3-hydroxyacyl-[acyl-carrier protein] dehydratase / trans-2-decenoyl-[acyl-carrier protein] isomerase: BGK56_19615; 3-hydroxyacyl-[acyl-carrier-protein] dehydratase: BGK56_17875.
8) trans-Hex-2-enoyl-[acp] <=> Hexanoyl-[acp]. Hexanoyl-[acp] + NAD+ <=> trans-Hex-2-enoyl-[acp] + NADH + H+ (R04955, EC 1.3.1.9). Catalysed by enoyl-[acyl-carrier protein] reductase I: BGK56_01705. Alternatively: Hexanoyl-[acp] + NADP+ <=> trans-Hex-2-enoyl-[acp] + NADPH + H+ (R04956, EC 1.3.1.10). Catalysed by enoyl-[acyl-carrier protein] reductase I: BGK56_01705.
9) Hexanoyl-[acp] + Malonyl-[acyl-carrier protein] => 3-Oxooctanoyl-[acp]. Hexanoyl-[acp] + Malonyl-[acyl-carrier protein] <=> 3-Oxooctanoyl-[acp] + CO2 + Acyl-carrier protein (R04957, EC 2.3.1.179, 2.3.1.41). Catalysed by 3-oxoacyl-[acyl-carrier-protein] synthase I: BGK56_05920; 3-oxoacyl-[acyl-carrier-protein] synthase II: BGK56_04995.
10) 3-Oxooctanoyl-[acp] <=> (3R)-3-Hydroxyoctanoyl-[acyl-carrier protein]. (3R)-3-Hydroxyoctanoyl-[acyl-carrier protein] + NADP+ <=> 3-Oxooctanoyl-[acp] + NADPH + H+ (R04536, EC 1.1.1.100). Catalysed by 3-oxoacyl-[acyl-carrier protein] reductase: BGK56_12930, fabG, BGK56_13075, BGK56_11880, BGK56_04860.
11) (3R)-3-Hydroxyoctanoyl-[acyl-carrier protein] <=> trans-Oct-2-enoyl-[acp]. (3R)-3-Hydroxyoctanoyl-[acyl-carrier protein] <=> trans-Oct-2-enoyl-[acp] + H2O (R04537, EC 4.2.1.59). Catalysed by 3-hydroxyacyl-[acyl-carrier protein] dehydratase / trans-2-decenoyl-[acyl-carrier protein] isomerase: BGK56_19615; 3-hydroxyacyl-[acyl-carrier-protein] dehydratase: BGK56_17875.
12) trans-Oct-2-enoyl-[acp] <=> Octanoyl-[acp]. Octanoyl-[acp] + NAD+ <=> trans-Oct-2-enoyl-[acp] + NADH + H+ (R04958, EC 1.3.1.9). Catalysed by enoyl-[acyl-carrier protein] reductase I: BGK56_01705. Alternatively: Octanoyl-[acp] + NADP+ <=> trans-Oct-2-enoyl-[acp] + NADPH + H+ (R04959, EC 1.3.1.10). Catalysed by enoyl-[acyl-carrier protein] reductase I: BGK56_01705.
13) Octanoyl-[acp] + Malonyl-[acyl-carrier protein] => 3-Oxodecanoyl-[acp]. Octanoyl-[acp] + Malonyl-[acyl-carrier protein] <=> 3-Oxodecanoyl-[acp] + CO2 + Acyl-carrier protein (R04960, EC 2.3.1.179, 2.3.1.41). Catalysed by 3-oxoacyl-[acyl-carrier-protein] synthase I: BGK56_05920; 3-oxoacyl-[acyl-carrier-protein] synthase II: BGK56_04995.
14) 3-Oxodecanoyl-[acp] <=> (3R)-3-Hydroxydecanoyl-[acyl-carrier protein]. (3R)-3-Hydroxydecanoyl-[acyl-carrier protein] + NADP+ <=> 3-Oxodecanoyl-[acp] + NADPH (R04534, EC 1.1.1.100). Catalysed by 3-oxoacyl-[acyl-carrier protein] reductase: BGK56_12930, fabG, BGK56_13075, BGK56_11880, BGK56_04860.
15) (3R)-3-Hydroxydecanoyl-[acyl-carrier protein] <=> trans-Dec-2-enoyl-[acp]. (3R)-3-Hydroxydecanoyl-[acyl-carrier protein] <=> trans-Dec-2-enoyl-[acp] + H2O (R04535, EC 4.2.1.59). Catalysed by 3-hydroxyacyl-[acyl-carrier protein] dehydratase / trans-2-decenoyl-[acyl-carrier protein] isomerase: BGK56_19615; 3-hydroxyacyl-[acyl-carrier-protein] dehydratase: BGK56_17875.
16) trans-Dec-2-enoyl-[acp] <=> Decanoyl-[acp]. Decanoyl-[acp] + NAD+ <=> trans-Dec-2-enoyl-[acp] + NADH + H+ (R04961, EC 1.3.1.9). Catalysed by enoyl-[acyl-carrier protein] reductase I: BGK56_01705. Alternatively: Decanoyl-[acp] + NADP+ <=> trans-Dec-2-enoyl-[acp] + NADPH + H+ (R04962, EC 1.3.1.10). Catalysed by enoyl-[acyl-carrier protein] reductase I: BGK56_01705.
17) Decanoyl-[acp] + Malonyl-[acyl-carrier protein] => 3-Oxododecanoyl-[acp]. Decanoyl-[acp] + Malonyl-[acyl-carrier protein] <=> 3-Oxododecanoyl-[acp] + CO2 + Acyl-carrier protein (R04963, EC 2.3.1.179, 2.3.1.41). Catalysed by 3-oxoacyl-[acyl-carrier-protein] synthase I: BGK56_05920; 3-oxoacyl-[acyl-carrier-protein] synthase II: BGK56_04995.
18) 3-Oxododecanoyl-[acp] <=> (3R)-3-Hydroxydodecanoyl-[acyl-carrier protein]. (3R)-3-Hydroxydodecanoyl-[acyl-carrier protein] + NADP+ <=> 3-Oxododecanoyl-[acp] + NADPH + H+ (R04964, EC 1.1.1.100). Catalysed by 3-oxoacyl-[acyl-carrier protein] reductase: BGK56_12930, fabG, BGK56_13075, BGK56_11880, BGK56_04860.
19) (3R)-3-Hydroxydodecanoyl-[acyl-carrier protein] <=> trans-Dodec-2-enoyl-[acp]. (3R)-3-Hydroxydodecanoyl-[acyl-carrier protein] <=> trans-Dodec-2-enoyl-[acp] + H2O (R04965, EC 4.2.1.59). Catalysed by 3-hydroxyacyl-[acyl-carrier protein] dehydratase / trans-2-decenoyl-[acyl-carrier protein] isomerase: BGK56_19615; 3-hydroxyacyl-[acyl-carrier-protein] dehydratase: BGK56_17875.
20) trans-Dodec-2-enoyl-[acp] <=> Dodecanoyl-[acyl-carrier protein]. Dodecanoyl-[acyl-carrier protein] + NAD+ <=> trans-Dodec-2-enoyl-[acp] + NADH + H+ (R04724, EC 1.3.1.9). Catalysed by enoyl-[acyl-carrier protein] reductase I: BGK56_01705. Alternatively: Dodecanoyl-[acyl-carrier protein] + NADP+ <=> trans-Dodec-2-enoyl-[acp] + NADPH + H+ (R04725, EC 1.3.1.10). Catalysed by enoyl-[acyl-carrier protein] reductase I: BGK56_01705.
21) Dodecanoyl-[acyl-carrier protein] + Malonyl-[acyl-carrier protein] => 3-Oxotetradecanoyl-[acp]. Dodecanoyl-[acyl-carrier protein] + Malonyl-[acyl-carrier protein] <=> 3-Oxotetradecanoyl-[acp] + CO2 + Acyl-carrier protein (R04726, EC 2.3.1.179, 2.3.1.41). Catalysed by 3-oxoacyl-[acyl-carrier-protein] synthase I: BGK56_05920; 3-oxoacyl-[acyl-carrier-protein] synthase II: BGK56_04995.
22) 3-Oxotetradecanoyl-[acp] <=> (3R)-3-Hydroxytetradecanoyl-[acyl-carrier protein]. (3R)-3-Hydroxytetradecanoyl-[acyl-carrier protein] + NADP+ <=> 3-Oxotetradecanoyl-[acp] + NADPH + H+ (R04566, EC 1.1.1.100). Catalysed by 3-oxoacyl-[acyl-carrier protein] reductase: BGK56_12930, fabG, BGK56_13075, BGK56_11880, BGK56_04860.
23) (3R)-3-Hydroxytetradecanoyl-[acyl-carrier protein] <=> trans-Tetradec-2-enoyl-[acp]. (3R)-3-Hydroxytetradecanoyl-[acyl-carrier protein] <=> trans-Tetradec-2-enoyl-[acp] + H2O (R04568, EC 4.2.1.59). Catalysed by 3-hydroxyacyl-[acyl-carrier protein] dehydratase / trans-2-decenoyl-[acyl-carrier protein] isomerase: BGK56_19615; 3-hydroxyacyl-[acyl-carrier-protein] dehydratase: BGK56_17875.
24) trans-Tetradec-2-enoyl-[acp] <=> Tetradecanoyl-[acp]. Tetradecanoyl-[acp] + NAD+ <=> trans-Tetradec-2-enoyl-[acp] + NADH + H+ (R04966, EC 1.3.1.9). Catalysed by enoyl-[acyl-carrier protein] reductase I: BGK56_01705. Alternatively: Tetradecanoyl-[acp] + NADP+ <=> trans-Tetradec-2-enoyl-[acp] + NADPH + H+ (R04967, EC 1.3.1.10). Catalysed by enoyl-[acyl-carrier protein] reductase I: BGK56_01705.
25) Tetradecanoyl-[acp] + Malonyl-[acyl-carrier protein] => 3-Oxohexadecanoyl-[acp]. Tetradecanoyl-[acp] + Malonyl-[acyl-carrier protein] <=> 3-Oxohexadecanoyl-[acp] + CO2 + Acyl-carrier protein (R04968, EC 2.3.1.179, 2.3.1.41). Catalysed by 3-oxoacyl-[acyl-carrier-protein] synthase I: BGK56_05920; 3-oxoacyl-[acyl-carrier-protein] synthase II: BGK56_04995.
26) 3-Oxohexadecanoyl-[acp] <=> (3R)-3-Hydroxypalmitoyl-[acyl-carrier protein]. (3R)-3-Hydroxypalmitoyl-[acyl-carrier protein] + NADP+ <=> 3-Oxohexadecanoyl-[acp] + NADPH + H+ (R04543, EC 1.1.1.100). Catalysed by 3-oxoacyl-[acyl-carrier protein] reductase: BGK56_12930, fabG, BGK56_13075, BGK56_11880, BGK56_04860.
27) (3R)-3-Hydroxypalmitoyl-[acyl-carrier protein] <=> trans-Hexadec-2-enoyl-[acp]. (3R)-3-Hydroxypalmitoyl-[acyl-carrier protein] <=> trans-Hexadec-2-enoyl-[acp] + H2O (R04544, EC 4.2.1.59). Catalysed by 3-hydroxyacyl-[acyl-carrier protein] dehydratase / trans-2-decenoyl-[acyl-carrier protein] isomerase: BGK56_19615; 3-hydroxyacyl-[acyl-carrier-protein] dehydratase: BGK56_17875.
28) trans-Hexadec-2-enoyl-[acp] <=> Hexadecanoyl-[acp]. Hexadecanoyl-[acp] + NAD+ <=> trans-Hexadec-2-enoyl-[acp] + NADH + H+ (R04969, EC 1.3.1.9). Catalysed by enoyl-[acyl-carrier protein] reductase I: BGK56_01705. Alternatively: Hexadecanoyl-[acp] + NADP+ <=> trans-Hexadec-2-enoyl-[acp] + NADPH + H+ (R04970, EC 1.3.1.10). Catalysed by enoyl-[acyl-carrier protein] reductase I: BGK56_01705.

## Fatty acid biosynthesis, initiation (module M00082, complete in this genome)
1) Acetyl-CoA <=> Malonyl-CoA. ATP + Acetyl-CoA + HCO3- <=> ADP + Orthophosphate + Malonyl-CoA (R00742, EC 6.4.1.2). Catalysed by acetyl-CoA carboxylase, biotin carboxylase subunit: BGK56_16275; acetyl-CoA carboxylase carboxyl transferase subunit alpha: BGK56_02675, BGK56_17900; acetyl-CoA carboxylase carboxyl transferase subunit beta: BGK56_05850; acetyl-CoA carboxylase biotin carboxyl carrier protein: BGK56_16280; acetyl-CoA/propionyl-CoA/long-chain acyl-CoA carboxylase, biotin carboxylase, biotin carboxyl carrier protein: BGK56_05335.
2) Malonyl-CoA => Malonyl-[acyl-carrier protein]. Malonyl-CoA + Acyl-carrier protein <=> CoA + Malonyl-[acyl-carrier protein] (R01626, EC 2.3.1.39). Catalysed by [acyl-carrier-protein] S-malonyltransferase: BGK56_05010.
3) From the substrate of step 1: Acetyl-CoA => Acetyl-[acyl-carrier protein]. Reaction R01624. No gene is listed for this step.
4) Acetyl-[acyl-carrier protein] + Malonyl-[acyl-carrier protein] => Acetoacetyl-[acp]. Reaction R04355 (BGK56_05920, BGK56_04995), as in step 1 of module M00083.
  Alternative to steps 3-4: Acetyl-CoA + Malonyl-[acyl-carrier protein] => Acetoacetyl-[acp]. Acetyl-CoA + Malonyl-[acyl-carrier protein] <=> Acetoacetyl-[acp] + CoA + CO2 (R10707, EC 2.3.1.180). Catalysed by 3-oxoacyl-[acyl-carrier-protein] synthase III: BGK56_07785, BGK56_05015.

## Further reactions
  Hexadecanoic acid => Palmitoyl-CoA. ATP + Hexadecanoic acid + CoA <=> AMP + Palmitoyl-CoA + Diphosphate (R01280, EC 6.2.1.3). Catalysed by long-chain-fatty-acid---CoA ligase: BGK56_07165.
  Acyl-[acyl-carrier protein] + Malonyl-[acyl-carrier protein] => 3-Oxoacyl-[acyl-carrier protein]. Acyl-[acyl-carrier protein] + Malonyl-[acyl-carrier protein] <=> 3-Oxoacyl-[acyl-carrier protein] + CO2 + Acyl-carrier protein (R02768, EC 2.3.1.179, 2.3.1.41). Catalysed by 3-oxoacyl-[acyl-carrier-protein] synthase I: BGK56_05920; 3-oxoacyl-[acyl-carrier-protein] synthase II: BGK56_04995.
  3-Oxoacyl-[acyl-carrier protein] <=> (3R)-3-Hydroxyacyl-[acyl-carrier protein]. (3R)-3-Hydroxyacyl-[acyl-carrier protein] + NADP+ <=> 3-Oxoacyl-[acyl-carrier protein] + NADPH + H+ (R02767, EC 1.1.1.100). Catalysed by 3-oxoacyl-[acyl-carrier protein] reductase: BGK56_12930, fabG, BGK56_13075, BGK56_11880, BGK56_04860.
  (3R)-3-Hydroxyacyl-[acyl-carrier protein] <=> trans-2,3-Dehydroacyl-[acyl-carrier protein]. (3R)-3-Hydroxyacyl-[acyl-carrier protein] <=> trans-2,3-Dehydroacyl-[acyl-carrier protein] + H2O (R10208, EC 4.2.1.59). Catalysed by 3-hydroxyacyl-[acyl-carrier protein] dehydratase / trans-2-decenoyl-[acyl-carrier protein] isomerase: BGK56_19615; 3-hydroxyacyl-[acyl-carrier-protein] dehydratase: BGK56_17875.
  trans-2,3-Dehydroacyl-[acyl-carrier protein] <=> Acyl-[acyl-carrier protein]. Acyl-[acyl-carrier protein] + NAD+ <=> trans-2,3-Dehydroacyl-[acyl-carrier protein] + NADH + H+ (R01403, EC 1.3.1.9). Catalysed by enoyl-[acyl-carrier protein] reductase I: BGK56_01705.
  trans-2,3-Dehydroacyl-[acyl-carrier protein] <=> Acyl-[acyl-carrier protein]. Acyl-[acyl-carrier protein] + NADP+ <=> trans-2,3-Dehydroacyl-[acyl-carrier protein] + NADPH + H+ (R01404, EC 1.3.1.10). Catalysed by enoyl-[acyl-carrier protein] reductase I: BGK56_01705.
  Hexadecanoyl-[acp] + Malonyl-[acyl-carrier protein] => 3-Oxostearoyl-[acp]. Hexadecanoyl-[acp] + Malonyl-[acyl-carrier protein] <=> 3-Oxostearoyl-[acp] + Acyl-carrier protein + CO2 (R07762, EC 2.3.1.179, 2.3.1.41). Catalysed by 3-oxoacyl-[acyl-carrier-protein] synthase I: BGK56_05920; 3-oxoacyl-[acyl-carrier-protein] synthase II: BGK56_04995.
  3-Oxostearoyl-[acp] <=> (3R)-3-Hydroxyoctadecanoyl-[acyl-carrier protein]. 3-Oxostearoyl-[acp] + NADPH + H+ <=> (3R)-3-Hydroxyoctadecanoyl-[acyl-carrier protein] + NADP+ (R07763, EC 1.1.1.100). Catalysed by 3-oxoacyl-[acyl-carrier protein] reductase: BGK56_12930, fabG, BGK56_13075, BGK56_11880, BGK56_04860.
  (3R)-3-Hydroxyoctadecanoyl-[acyl-carrier protein] <=> (2E)-Octadecenoyl-[acp]. (3R)-3-Hydroxyoctadecanoyl-[acyl-carrier protein] <=> (2E)-Octadecenoyl-[acp] + H2O (R07764, EC 2.3.1.-, 4.2.1.-). Catalysed by 3-hydroxyacyl-[acyl-carrier-protein] dehydratase: BGK56_17875.
  (2E)-Octadecenoyl-[acp] <=> Octadecanoyl-[acyl-carrier protein]. (2E)-Octadecenoyl-[acp] + NADH + H+ <=> Octadecanoyl-[acyl-carrier protein] + NAD+ (R07765, EC 1.3.1.9). Catalysed by enoyl-[acyl-carrier protein] reductase I: BGK56_01705.
  trans-Dec-2-enoyl-[acp] <=> cis-Dec-3-enoyl-[acp] (R07639, EC 5.3.3.14). Catalysed by 3-hydroxyacyl-[acyl-carrier protein] dehydratase / trans-2-decenoyl-[acyl-carrier protein] isomerase: BGK56_19615.
  Long-chain fatty acid => Long-chain acyl-CoA. ATP + Long-chain fatty acid + CoA <=> AMP + Diphosphate + Long-chain acyl-CoA (R00390, EC 6.2.1.3). Catalysed by long-chain-fatty-acid---CoA ligase: BGK56_07165.

## Compounds on the reference map, across all species
Acetyl-CoA; Malonyl-CoA; Palmitoyl-CoA; Acyl-[acyl-carrier protein]; Acyl-carrier protein; Hexadecanoic acid; Malonate; Long-chain fatty acid; 3-Oxoacyl-[acyl-carrier protein]; trans-2,3-Dehydroacyl-[acyl-carrier protein]; (9Z)-Octadecenoic acid; Oleoyl-[acyl-carrier protein]; Malonyl-[acyl-carrier protein]; (3R)-3-Hydroxyacyl-[acyl-carrier protein]; Octadecanoic acid; Decanoic acid; Dodecanoic acid; Long-chain acyl-CoA; Acetyl-[acyl-carrier protein]; Octadecanoyl-[acyl-carrier protein]; cis-Dec-3-enoyl-[acp]; But-2-enoyl-[acyl-carrier protein]; (3R)-3-Hydroxybutanoyl-[acyl-carrier protein]; (3R)-3-Hydroxydecanoyl-[acyl-carrier protein]; (3R)-3-Hydroxyoctanoyl-[acyl-carrier protein]; (3R)-3-Hydroxypalmitoyl-[acyl-carrier protein]; (3R)-3-Hydroxytetradecanoyl-[acyl-carrier protein]; Dodecanoyl-[acyl-carrier protein]; Acetoacetyl-[acp]; Butyryl-[acp]; 3-Oxohexanoyl-[acp]; (3R)-3-Hydroxyhexanoyl-[acyl-carrier protein]; trans-Hex-2-enoyl-[acp]; Hexanoyl-[acp]; 3-Oxooctanoyl-[acp]; trans-Oct-2-enoyl-[acp]; Octanoyl-[acp]; 3-Oxodecanoyl-[acp]; trans-Dec-2-enoyl-[acp]; Decanoyl-[acp]; 3-Oxododecanoyl-[acp]; (3R)-3-Hydroxydodecanoyl-[acyl-carrier protein]; trans-Dodec-2-enoyl-[acp]; 3-Oxotetradecanoyl-[acp]; trans-Tetradec-2-enoyl-[acp]; Tetradecanoyl-[acp]; 3-Oxohexadecanoyl-[acp]; trans-Hexadec-2-enoyl-[acp]; Hexadecanoyl-[acp]; Octanoic acid; Tetradecanoic acid; (9Z)-Hexadecenoic acid; 3-Oxostearoyl-[acp]; (3R)-3-Hydroxyoctadecanoyl-[acyl-carrier protein]; (2E)-Octadecenoyl-[acp]; Hexadecenoyl-[acyl-carrier protein]; Long-chain acyl-[acyl-carrier protein]; n-7 Unsaturated acyl-[acyl-carrier protein]

## Modules complete in this genome
  beta-Oxidation, acyl-CoA synthesis (M00086)
  Fatty acid biosynthesis, initiation (M00082)
  Fatty acid biosynthesis, elongation (M00083)

## Related pathways
  Citrate cycle (TCA cycle); Fatty acid degradation; beta-Alanine metabolism; Glycerolipid metabolism; Glycerophospholipid metabolism; Pyruvate metabolism; Lipoic acid metabolism
